MegaModel for ASV01281;seqs=8341;samples=151 from 1 members (ModelSEED/MicrobiomeNotebooks): Threonine and Lysine Metabolism
Organism: Eubacterium ventriosum ATCC 27560
10 reactions and 9 genes.
The model file names no subsystems; reactions are grouped by the subsystem or pathway that their identifiers have in BiGG, VMH, KEGG or MetaCyc, so a group may be only a fragment of its pathway.

- L-2-amino-3-oxobutanoic acid + proton -> ammonioacetone + Carbon dioxide in the cytosol. L-2-amino-3-oxobutanoate decarboxylation (spontaneous) (EC 1.1.1.381), no gene assigned. MetaNetX MNXR68366.
- LL-2,6-Diaminoheptanedioate <-> meso-2,6-Diaminoheptanedioate in the cytosol. diaminopimelate epimerase (EC 5.1.1.7), encoded by 411463.4.297.peg. MetaNetX MNXR1432.
- L-homoserine + Nicotinamide adenine dinucleotide phosphate <-> L-Aspartate 4-semialdehyde + proton + Nicotinamide adenine dinucleotide phosphate - reduced in the cytosol. homoserine dehydrogenase (NADPH) (EC 1.1.1.3), encoded by 411463.4.1516.peg. MetaNetX MNXR3045.
- L-Aspartate 4-semialdehyde + Nicotinamide adenine dinucleotide phosphate + hydrogenphosphate <-> 4-Phospho-L-aspartate + proton + Nicotinamide adenine dinucleotide phosphate - reduced in the cytosol. aspartate-semialdehyde dehydrogenase (EC 1.2.1.11), encoded by 411463.4.416_2.peg. MetaNetX MNXR832.
- L-Aspartate 4-semialdehyde + Pyruvate -> 2,3-Dihydrodipicolinate + 2 Water + proton in the cytosol. dihydrodipicolinate synthase (EC 4.3.3.7), encoded by 411463.4.peg.996. MetaNetX MNXR1557.
- 2,3-Dihydrodipicolinate + proton + Nicotinamide adenine dinucleotide phosphate - reduced -> Nicotinamide adenine dinucleotide phosphate + 2,3,4,5-Tetrahydrodipicolinate in the cytosol. dihydrodipicolinate reductase (NADPH) (EC 1.3.1.26), encoded by 411463.4.peg.997. MetaNetX MNXR1556.
- ATP + L-homoserine -> O-phosphonato-L-homoserine(2-) + ADP + proton in the cytosol. homoserine kinase (EC 2.7.1.39), encoded by 411463.4.848_6.peg. Rhea 13988; KEGG R01771; MetaNetX MNXR100737.
- Water + O-phosphonato-L-homoserine(2-) -> hydrogenphosphate + L-threonine in the cytosol. Threonine Synthase (EC 4.2.3.1), encoded by 411463.4.949.peg. KEGG R01466; MetaNetX MNXR104846.
- L-lysine + proton -> 1,5-Diaminopentane + Carbon dioxide in the cytosol. lysine decarboxylase (EC 4.1.1.18), encoded by 411463.4.peg.1456. MetaNetX MNXR3346.
- N-Succinyl-LL-2,6-diaminoheptanedioate + 2-Oxoglutarate <-> N-Succinyl-2-L-amino-6-oxoheptanedioate + L-glutamate in the cytosol. succinyldiaminopimelate transaminase (EC 2.6.1.17), encoded by 411463.4.656_8.peg. MetaNetX MNXR32377.

Genes: 411463.4.416_2.peg, 411463.4.297.peg, 411463.4.peg.997, 411463.4.peg.996, 411463.4.1516.peg, 411463.4.848_6.peg, 411463.4.peg.1456, 411463.4.656_8.peg, 411463.4.949.peg